# Biosynthesis of secondary metabolites - Aciduricibacillus chroicocephali (part 2 of 2)
KEGG pathway achp01110
Organism: Aciduricibacillus chroicocephali (Prokaryotes > Bacteria > Bacilli > Aciduricibacillus)
The steps and any description are KEGG's general ones. This genome's genes are matched to them by orthology.
Only part of this genome's gene assignments is listed here.

Further reactions
  Indoleglycerol phosphate <=> Indole. Indoleglycerol phosphate <=> Indole + D-Glyceraldehyde 3-phosphate (R02340, EC 4.2.1.20). Catalysed by tryptophan synthase alpha chain: trpA; tryptophan synthase beta chain: trpB.
  L-Methionine <=> S-Adenosyl-L-methionine. Orthophosphate + Diphosphate + S-Adenosyl-L-methionine <=> ATP + L-Methionine + H2O (R00177, EC 2.5.1.6). Catalysed by S-adenosylmethionine synthetase: metK (QR721_09340), metK (QR721_12310).
  Fe-coproporphyrin III <=> Heme. Fe-coproporphyrin III + 2 Hydrogen peroxide <=> Heme + 2 CO2 + 4 H2O (R11522, EC 1.3.98.5). Catalysed by hydrogen peroxide-dependent heme synthase: QR721_11455.
  L-Arogenate <=> L-Phenylalanine. L-Arogenate <=> L-Phenylalanine + H2O + CO2 (R00691, EC 4.2.1.51). Catalysed by prephenate dehydratase: pheA.
  Presqualene diphosphate <=> 4,4'-Diapophytoene. Presqualene diphosphate <=> 4,4'-Diapophytoene + Diphosphate (R09793, EC 2.5.1.96). Catalysed by 4,4'-diapophytoene synthase: QR721_06830.
  trans,trans-Farnesyl diphosphate <=> di-trans,poly-cis-Undecaprenyl diphosphate. trans,trans-Farnesyl diphosphate + 8 Isopentenyl diphosphate <=> di-trans,poly-cis-Undecaprenyl diphosphate + 8 Diphosphate (R06447, EC 2.5.1.31). Catalysed by undecaprenyl diphosphate synthase: QR721_06190, QR721_11600.
  trans,trans-Farnesyl diphosphate <=> all-trans-Heptaprenyl diphosphate. trans,trans-Farnesyl diphosphate + 4 Isopentenyl diphosphate <=> all-trans-Heptaprenyl diphosphate + 4 Diphosphate (R09247, EC 2.5.1.30). Catalysed by heptaprenyl diphosphate synthase component 1: QR721_07190; heptaprenyl diphosphate synthase component 2: QR721_07180.
  Acyl-carrier protein + Malonyl-CoA <=> Malonyl-[acyl-carrier protein]. Malonyl-CoA + Acyl-carrier protein <=> CoA + Malonyl-[acyl-carrier protein] (R01626, EC 2.3.1.39). Catalysed by [acyl-carrier-protein] S-malonyltransferase: fabD (QR721_05855).
  Acetyl-CoA <=> Malonyl-CoA. ATP + Acetyl-CoA + HCO3- <=> ADP + Orthophosphate + Malonyl-CoA (R00742, EC 6.4.1.2). Catalysed by acetyl-CoA carboxylase, biotin carboxylase subunit: QR721_06760, accC (QR721_07630); acetyl-CoA carboxylase carboxyl transferase subunit alpha: accA (QR721_08985); acetyl-CoA carboxylase carboxyl transferase subunit beta: accD (QR721_08990).
  Acetaldehyde <=> Acetate. Acetaldehyde + NAD+ + H2O <=> Acetate + NADH + H+ (R00710, EC 1.2.1.3). Catalysed by aldehyde dehydrogenase (NAD+): QR721_03195, QR721_06840.
  Acetate <=> Acetyl-CoA. ATP + Acetate + CoA <=> AMP + Diphosphate + Acetyl-CoA (R00235, EC 6.2.1.1). Catalysed by acetyl-CoA synthetase: acsA (QR721_00090).
  Acetaldehyde <=> Acetate. Acetaldehyde + NADP+ + H2O <=> Acetate + NADPH + H+ (R00711, EC 1.2.1.-). Catalysed by aldehyde dehydrogenase: QR721_13120.
  Malonyl-CoA <=> Dodecanoyl-[acyl-carrier protein]. Malonyl-CoA + Acetyl-CoA <=> Dodecanoyl-[acyl-carrier protein] (R11671). Catalysed by 3-oxoacyl-[acyl-carrier protein] reductase: fabG (QR721_05860), QR721_06330; enoyl-[acyl-carrier protein] reductase I: fabI (QR721_01015); [acyl-carrier-protein] S-malonyltransferase: fabD.
  L-Aspartate <=> Oxaloacetate. L-Aspartate + 2-Oxoglutarate <=> Oxaloacetate + L-Glutamate (R00355, EC 2.6.1.1). Catalysed by aspartate aminotransferase: QR721_07035.
  Oxaloacetate <=> Phosphoenolpyruvate. ATP + Oxaloacetate <=> ADP + Phosphoenolpyruvate + CO2 (R00341, EC 4.1.1.49). Catalysed by phosphoenolpyruvate carboxykinase (ATP): pckA (QR721_09345).
  Pyruvate <=> Phosphoenolpyruvate. ATP + Pyruvate <=> ADP + Phosphoenolpyruvate (R00200, EC 2.7.1.40). Catalysed by pyruvate kinase: pyk (QR721_08975).
  Pyruvate <=> Acetyl-CoA. Pyruvate + CoA + NAD+ <=> Acetyl-CoA + CO2 + NADH + H+ (R00209, EC 1.2.1.104). Catalysed by pyruvate dehydrogenase E1 component subunit alpha: pdhA (QR721_05345); pyruvate dehydrogenase E1 component subunit beta: QR721_05350; dihydrolipoyl dehydrogenase: lpdA; pyruvate dehydrogenase E2 component (dihydrolipoyllysine-residue acetyltransferase): QR721_05355.
  (S)-4-Hydroxymandelate <=> 4-Hydroxyphenylglyoxylate. (S)-4-Hydroxymandelate + Oxygen <=> 4-Hydroxyphenylglyoxylate + Hydrogen peroxide (R06633, EC 1.1.3.46). Catalysed by 4-hydroxymandelate oxidase: QR721_10725.
  L-Tyrosine <=> 3-(4-Hydroxyphenyl)pyruvate. L-Tyrosine + 2-Oxoglutarate <=> 3-(4-Hydroxyphenyl)pyruvate + L-Glutamate (R00734, EC 2.6.1.1, 2.6.1.9). Catalysed by aspartate aminotransferase: QR721_07035; histidinol-phosphate aminotransferase: hisC.
  Dimethylallyl diphosphate <=> tRNA containing 6-isopentenyladenosine. Dimethylallyl diphosphate + tRNA adenine <=> Diphosphate + tRNA containing 6-isopentenyladenosine (R01122, EC 2.5.1.75). Catalysed by tRNA dimethylallyltransferase: miaA (QR721_06405).
  Menaquinone <=> Menaquinol. Menaquinone + H+ + NADH <=> Menaquinol + NAD+ (R02964, EC 1.6.5.2). Catalysed by NAD(P)H dehydrogenase (quinone): wrbA (QR721_03845).
  Phylloquinol <=> Phylloquinone. Phylloquinone + NADH + H+ <=> Phylloquinol + NAD+ (R03816, EC 1.6.5.2). Catalysed by NAD(P)H dehydrogenase (quinone): wrbA.
  2-Oxoglutarate <=> Succinyl-CoA. 2-Oxoglutarate + CoA + NAD+ <=> Succinyl-CoA + CO2 + NADH + H+ (R08549, EC 1.2.1.105). Catalysed by 2-oxoglutarate dehydrogenase E1 component: QR721_04495; dihydrolipoyl dehydrogenase: lpdA; 2-oxoglutarate dehydrogenase E2 component (dihydrolipoamide succinyltransferase): odhB (QR721_04500).
  L-Glutamate <=> L-Glutamyl 5-phosphate. ATP + L-Glutamate <=> ADP + L-Glutamyl 5-phosphate (R00239, EC 2.7.2.11). Catalysed by glutamate 5-kinase: proB (QR721_04390).
  L-Glutamate <=> N-Acetyl-L-glutamate. Acetyl-CoA + L-Glutamate <=> CoA + N-Acetyl-L-glutamate (R00259, EC 2.3.1.1). Catalysed by glutamate N-acetyltransferase / amino-acid N-acetyltransferase: argJ (QR721_02025).
  N-Acetyl-L-glutamate <=> N-Acetyl-L-glutamate 5-phosphate. ATP + N-Acetyl-L-glutamate <=> ADP + N-Acetyl-L-glutamate 5-phosphate (R02649, EC 2.7.2.8). Catalysed by acetylglutamate kinase: argB (QR721_02020).
  L-Glutamate + L-Aspartate 4-semialdehyde <=> 2-Oxoglutarate + L-2,4-Diaminobutanoate (R06977, EC 2.6.1.76). Catalysed by diaminobutyrate-2-oxoglutarate transaminase: ectB (QR721_10550).
  Uroporphyrinogen I <=> Coproporphyrinogen I. Uroporphyrinogen I <=> Coproporphyrinogen I + 4 CO2 (R04972, EC 4.1.1.37). Catalysed by uroporphyrinogen decarboxylase: hemE.
  Coproporphyrinogen III <=> Coproporphyrin III. Coproporphyrinogen III + 3 Oxygen <=> Coproporphyrin III + 3 Hydrogen peroxide (R04178, EC 1.3.3.15). Catalysed by protoporphyrinogen/coproporphyrinogen III oxidase: hemY.
  Heme <=> Heme O. Heme + H2O + trans,trans-Farnesyl diphosphate <=> Heme O + Diphosphate (R07411, EC 2.5.1.141). Catalysed by heme o synthase: cyoE (QR721_05450), cyoE (QR721_05570).
  Heme O <=> Heme A. Heme O + H2O + 2 Acceptor <=> Heme A + 2 Reduced acceptor (R07412, EC 1.17.99.9). Catalysed by heme a synthase: QR721_05445.
  3-Phospho-D-glycerate <=> 3-Phospho-D-glyceroyl phosphate. ATP + 3-Phospho-D-glycerate <=> ADP + 3-Phospho-D-glyceroyl phosphate (R01512, EC 2.7.2.3). Catalysed by phosphoglycerate kinase: QR721_09855.
  3-Phospho-D-glycerate <=> 3-Phosphonooxypyruvate. 3-Phospho-D-glycerate + NAD+ <=> 3-Phosphonooxypyruvate + NADH + H+ (R01513, EC 1.1.1.95). Catalysed by D-3-phosphoglycerate dehydrogenase / 2-oxoglutarate reductase: serA (QR721_05135).
  L-Serine <=> Pyruvate. L-Serine <=> Pyruvate + Ammonia (R00220, EC 4.3.1.17, 4.3.1.19). Catalysed by L-serine dehydratase: sdaAB (QR721_05830), sdaAA (QR721_05835); threonine dehydratase: ilvA (QR721_02155).
  L-Serine <=> O-Phospho-L-serine. O-Phospho-L-serine + H2O <=> L-Serine + Orthophosphate (R00582, EC 3.1.3.3). Catalysed by phosphoserine phosphatase: QR721_05130.
  L-Cystathionine <=> L-Homocysteine. L-Cystathionine + H2O <=> L-Homocysteine + Ammonia + Pyruvate (R01286, EC 4.4.1.13). Catalysed by cysteine-S-conjugate beta-lyase: QR721_03245, QR721_09495.
  L-Homocysteine <=> L-Methionine. 5-Methyltetrahydrofolate + L-Homocysteine <=> Tetrahydrofolate + L-Methionine (R00946, EC 2.1.1.13). Catalysed by methionine synthase / methylenetetrahydrofolate reductase (NADH): QR721_02100.
  2-(2'-Methylthio)ethylmalic acid <=> 3-(2'-Methylthio)ethylmalic acid (R08620, EC 4.2.1.170). Catalysed by 3-isopropylmalate/(R)-2-methylmalate dehydratase large subunit: leuC.
  2-Oxo-5-methylthiopentanoic acid <=> Homomethionine. 2-Oxo-5-methylthiopentanoic acid + L-Amino acid <=> Homomethionine + 2-Oxo acid (R08622, EC 2.6.1.-). Catalysed by branched-chain amino acid aminotransferase: ilvE, QR721_10645.
  L-Homocysteine <=> L-Methionine. 5-Methyltetrahydropteroyltri-L-glutamate + L-Homocysteine <=> Tetrahydropteroyltri-L-glutamate + L-Methionine (R04405, EC 2.1.1.14). Catalysed by 5-methyltetrahydropteroyltriglutamate--homocysteine methyltransferase: metE (QR721_02105).
  D-Glycerate <=> 2-Phospho-D-glycerate. D-Glycerate + ATP <=> 2-Phospho-D-glycerate + ADP (R08572, EC 2.7.1.165). Catalysed by glycerate 2-kinase: QR721_10335.
  2-Phospho-D-glycerate <=> Phosphoenolpyruvate. 2-Phospho-D-glycerate <=> Phosphoenolpyruvate + H2O (R00658, EC 4.2.1.11). Catalysed by enolase 1/2/3: eno (QR721_09840).
  2-Phospho-D-glycerate <=> 3-Phospho-D-glycerate (R01518, EC 5.4.2.11, 5.4.2.12). Catalysed by 2,3-bisphosphoglycerate-dependent phosphoglycerate mutase: QR721_03670; 2,3-bisphosphoglycerate-independent phosphoglycerate mutase: gpmI (QR721_09845).
  Ammonia <=> Carbamoyl phosphate. ATP + Ammonia + HCO3- <=> ADP + Carbamoyl phosphate + H2O (R00150, EC 2.7.2.2). Catalysed by carbamate kinase: arcC (QR721_10190).
  L-Proline <=> (S)-1-Pyrroline-5-carboxylate. L-Proline + NAD+ <=> (S)-1-Pyrroline-5-carboxylate + NADH + H+ (R01248, EC 1.5.1.2). Catalysed by pyrroline-5-carboxylate reductase: proC (QR721_00075).
  L-Proline <=> (S)-1-Pyrroline-5-carboxylate. L-Proline + NADP+ <=> (S)-1-Pyrroline-5-carboxylate + NADPH + H+ (R01251, EC 1.5.1.2). Catalysed by pyrroline-5-carboxylate reductase: proC.
  L-Proline <=> (S)-1-Pyrroline-5-carboxylate. L-Proline + Quinone <=> (S)-1-Pyrroline-5-carboxylate + Hydroquinone (R01253, EC 1.5.5.2). Catalysed by proline dehydrogenase: QR721_09690.
  ATP + Glycerol <=> ADP + sn-Glycerol 3-phosphate (R00847, EC 2.7.1.30). Catalysed by glycerol kinase: glpK (QR721_10485).
  Links D-Glyceraldehyde and D-Glycerate. D-Glyceraldehyde + NAD+ + H2O <=> D-Glycerate + NADH + H+ (R01752, EC 1.2.1.3). Catalysed by aldehyde dehydrogenase (NAD+): QR721_03195, QR721_06840.
  CDP-diacylglycerol <=> Phosphatidylserine. CDP-diacylglycerol + L-Serine <=> CMP + Phosphatidylserine (R01800, EC 2.7.8.8). Catalysed by CDP-diacylglycerol---serine O-phosphatidyltransferase: pssA (QR721_01955).
  Phosphatidylserine <=> Phosphatidylethanolamine. Phosphatidylserine <=> Phosphatidylethanolamine + CO2 (R02055, EC 4.1.1.65). Catalysed by phosphatidylserine decarboxylase: QR721_01950.
  Phosphatidate <=> CDP-diacylglycerol. CTP + Phosphatidate <=> Diphosphate + CDP-diacylglycerol (R01799, EC 2.7.7.41). Catalysed by phosphatidate cytidylyltransferase: QR721_06195.
  Phosphatidate <=> 1-Acyl-sn-glycerol 3-phosphate. Phosphatidate + CoA <=> 1-Acyl-sn-glycerol 3-phosphate + Acyl-CoA (R02241, EC 2.3.1.51). Catalysed by 1-acyl-sn-glycerol-3-phosphate acyltransferase: QR721_07240.
  1,2-Diacyl-sn-glycerol <=> Phosphatidate. ATP + 1,2-Diacyl-sn-glycerol <=> ADP + Phosphatidate (R02240, EC 2.7.1.107). Catalysed by diacylglycerol kinase (ATP): QR721_08005; diacylglycerol kinase (ATP): QR721_03545.
  ADP <=> ATP. ATP + NDP <=> ADP + Nucleoside triphosphate (R00331, EC 2.7.4.6). Catalysed by nucleoside-diphosphate kinase: ndk (QR721_07175).
  L-Ornithine <=> L-Glutamate 5-semialdehyde. L-Ornithine + 2-Oxoglutarate <=> L-Glutamate 5-semialdehyde + L-Glutamate (R00667, EC 2.6.1.13). Catalysed by ornithine--oxo-acid transaminase: QR721_04780.
  L-Glutamate 5-semialdehyde <=> L-Glutamyl 5-phosphate. L-Glutamate 5-semialdehyde + Orthophosphate + NADP+ <=> L-Glutamyl 5-phosphate + NADPH + H+ (R03313, EC 1.2.1.41). Catalysed by glutamate-5-semialdehyde dehydrogenase: QR721_04395.
  N-Acetyl-L-glutamate 5-semialdehyde <=> N-Acetyl-L-glutamate 5-phosphate. N-Acetyl-L-glutamate 5-semialdehyde + Orthophosphate + NADP+ <=> N-Acetyl-L-glutamate 5-phosphate + NADPH + H+ (R03443, EC 1.2.1.38). Catalysed by N-acetyl-gamma-glutamyl-phosphate reductase: argC (QR721_02030).
  S-Adenosylmethioninamine + Putrescine <=> Spermidine. S-Adenosylmethioninamine + Putrescine <=> 5'-Methylthioadenosine + Spermidine (R01920, EC 2.5.1.16). Catalysed by spermidine synthase: speE (QR721_12295).
  sn-Glycerol 3-phosphate <=> Glycerone phosphate. sn-Glycerol 3-phosphate + NAD+ <=> Glycerone phosphate + NADH + H+ (R00842, EC 1.1.1.94). Catalysed by glycerol-3-phosphate dehydrogenase (NAD(P)+): QR721_07225.
  sn-Glycerol 3-phosphate <=> Glycerone phosphate. sn-Glycerol 3-phosphate + NADP+ <=> Glycerone phosphate + NADPH + H+ (R00844, EC 1.1.1.94). Catalysed by glycerol-3-phosphate dehydrogenase (NAD(P)+): QR721_07225.
  sn-Glycerol 3-phosphate <=> Glycerone phosphate. sn-Glycerol 3-phosphate + FAD <=> Glycerone phosphate + FADH2 (R00848, EC 1.1.5.3). Catalysed by glycerol-3-phosphate dehydrogenase: QR721_09955.
  sn-Glycerol 3-phosphate <=> 1-Acyl-sn-glycerol 3-phosphate. Acyl phosphate + sn-Glycerol 3-phosphate <=> 1-Acyl-sn-glycerol 3-phosphate + Orthophosphate (R12241, EC 2.3.1.275). Catalysed by acyl phosphate:glycerol-3-phosphate acyltransferase: plsY (QR721_06730).
  D-Ribulose 5-phosphate <=> D-Xylulose 5-phosphate (R01529, EC 5.1.3.1). Catalysed by ribulose-phosphate 3-epimerase: rpe (QR721_05805).
  2-Polyprenyl-6-methoxy-1,4-benzoquinone <=> 2-Polyprenyl-3-methyl-6-methoxy-1,4-benzoquinone. 2-Polyprenyl-6-methoxy-1,4-benzoquinone + S-Adenosyl-L-methionine <=> 2-Polyprenyl-3-methyl-6-methoxy-1,4-benzoquinone + S-Adenosyl-L-homocysteine (R08774). Catalysed by demethylmenaquinone methyltransferase / 2-methoxy-6-polyprenyl-1,4-benzoquinol methylase: QR721_07185.
  D-Fructose 6-phosphate <=> D-Fructose 1,6-bisphosphate. ATP + D-Fructose 6-phosphate <=> ADP + D-Fructose 1,6-bisphosphate (R00756, EC 2.7.1.11). Catalysed by 6-phosphofructokinase 1: pfkA (QR721_08980).
  D-Fructose 1,6-bisphosphate <=> Glycerone phosphate + D-Glyceraldehyde 3-phosphate (R01068, EC 4.1.2.13). Catalysed by fructose-bisphosphate aldolase, class I: QR721_13135.
  D-Glyceraldehyde 3-phosphate <=> Glycerone phosphate (R01015, EC 5.3.1.1). Catalysed by triosephosphate isomerase (TIM): tpiA (QR721_09850).
  D-Glyceraldehyde 3-phosphate <=> 3-Phospho-D-glyceroyl phosphate. D-Glyceraldehyde 3-phosphate + Orthophosphate + NAD+ <=> 3-Phospho-D-glyceroyl phosphate + NADH + H+ (R01061, EC 1.2.1.59). Catalysed by glyceraldehyde-3-phosphate dehydrogenase (NAD(P)+) (phosphorylating): QR721_08920.
  D-Glyceraldehyde 3-phosphate <=> 3-Phospho-D-glyceroyl phosphate. D-Glyceraldehyde 3-phosphate + Orthophosphate + NADP+ <=> 3-Phospho-D-glyceroyl phosphate + NADPH + H+ (R01063, EC 1.2.1.59). Catalysed by glyceraldehyde-3-phosphate dehydrogenase (NAD(P)+) (phosphorylating): QR721_08920.
  D-Glyceraldehyde 3-phosphate + D-Fructose 6-phosphate <=> D-Erythrose 4-phosphate + D-Xylulose 5-phosphate. D-Fructose 6-phosphate + D-Glyceraldehyde 3-phosphate <=> D-Erythrose 4-phosphate + D-Xylulose 5-phosphate (R01067, EC 2.2.1.1). Catalysed by transketolase: tkt (QR721_06600).
  D-Glyceraldehyde 3-phosphate + Sedoheptulose 7-phosphate <=> D-Xylulose 5-phosphate + D-Ribose 5-phosphate. Sedoheptulose 7-phosphate + D-Glyceraldehyde 3-phosphate <=> D-Ribose 5-phosphate + D-Xylulose 5-phosphate (R01641, EC 2.2.1.1). Catalysed by transketolase: tkt.
  D-Ribose 5-phosphate <=> 5-Phospho-alpha-D-ribose 1-diphosphate. ATP + D-Ribose 5-phosphate <=> AMP + 5-Phospho-alpha-D-ribose 1-diphosphate (R01049, EC 2.7.6.1). Catalysed by ribose-phosphate pyrophosphokinase: QR721_00280.
  D-Ribose 5-phosphate <=> D-Ribulose 5-phosphate (R01056, EC 5.3.1.6). Catalysed by ribose 5-phosphate isomerase B: rpiB (QR721_11225).
  D-Glyceraldehyde 3-phosphate + Sedoheptulose 7-phosphate <=> D-Erythrose 4-phosphate + D-Fructose 6-phosphate. Sedoheptulose 7-phosphate + D-Glyceraldehyde 3-phosphate <=> D-Erythrose 4-phosphate + D-Fructose 6-phosphate (R08575, EC 2.2.1.2). Catalysed by transaldolase: fsa (QR721_11385).
  D-Fructose 6-phosphate <=> D-Fructose 1,6-bisphosphate. D-Fructose 1,6-bisphosphate + H2O <=> D-Fructose 6-phosphate + Orthophosphate (R00762, EC 3.1.3.11). Catalysed by fructose-1,6-bisphosphatase II: glpX (QR721_11375).
  2-Oxoadipate <=> Glutaryl-CoA. 2-Oxoadipate + CoA + NAD+ <=> Glutaryl-CoA + CO2 + NADH + H+ (R01933, EC 1.2.1.-). Catalysed by dihydrolipoyl dehydrogenase: lpdA; 2-oxoglutarate dehydrogenase E2 component (dihydrolipoamide succinyltransferase): odhB.
  Indole <=> L-Tryptophan. L-Serine + Indole <=> L-Tryptophan + H2O (R00674, EC 4.2.1.20). Catalysed by tryptophan synthase alpha chain: trpA; tryptophan synthase beta chain: trpB.
  S-Adenosyl-L-methionine <=> S-Adenosylmethioninamine. S-Adenosyl-L-methionine + H+ <=> S-Adenosylmethioninamine + CO2 (R00178, EC 4.1.1.50). Catalysed by S-adenosylmethionine decarboxylase: speD (QR721_12300).
  meso-2,6-Diaminoheptanedioate <=> L-2-Amino-6-oxoheptanedioate. meso-2,6-Diaminoheptanedioate + NADP+ + H2O <=> L-2-Amino-6-oxoheptanedioate + Ammonia + NADPH + H+ (R02755, EC 1.4.1.16). Catalysed by diaminopimelate dehydrogenase: QR721_02045.
  L-Arginine <=> Urea + L-Ornithine. L-Arginine + H2O <=> L-Ornithine + Urea (R00551, EC 3.5.3.1). Catalysed by arginase: rocF (QR721_01065).
  L-Arginine <=> Agmatine. L-Arginine <=> Agmatine + CO2 (R00566, EC 4.1.1.19). Catalysed by arginine decarboxylase: QR721_12305.
  Agmatine <=> Putrescine. Agmatine + H2O <=> Putrescine + Urea (R01157, EC 3.5.3.11). Catalysed by agmatinase: speB (QR721_12290).
  Prephenate <=> 3-(4-Hydroxyphenyl)pyruvate. Prephenate + NAD+ <=> 3-(4-Hydroxyphenyl)pyruvate + CO2 + NADH + H+ (R01728, EC 1.3.1.12). Catalysed by prephenate dehydrogenase: QR721_07145.
  Isocitrate <=> Oxalosuccinate. Isocitrate + NADP+ <=> Oxalosuccinate + NADPH + H+ (R01899, EC 1.1.1.42). Catalysed by isocitrate dehydrogenase: icd (QR721_08955).
  Oxalosuccinate <=> 2-Oxoglutarate. Oxalosuccinate <=> 2-Oxoglutarate + CO2 (R00268, EC 1.1.1.42). Catalysed by isocitrate dehydrogenase: icd.
  (S)-Malate <=> Oxaloacetate. (S)-Malate + Quinone <=> Oxaloacetate + Hydroquinone (R00361, EC 1.1.5.4). Catalysed by malate dehydrogenase (quinone): QR721_13155.
  (S)-Malate <=> Fumarate. (S)-Malate <=> Fumarate + H2O (R01082, EC 4.2.1.2). Catalysed by fumarate hydratase, class II: fumC (QR721_04610).
  6-Phospho-D-gluconate <=> D-Ribulose 5-phosphate. 6-Phospho-D-gluconate + NADP+ <=> D-Ribulose 5-phosphate + CO2 + NADPH + H+ (R01528, EC 1.1.1.44). Catalysed by 6-phosphogluconate dehydrogenase: gnd (QR721_13180).
  6-Phospho-D-gluconate <=> D-Ribulose 5-phosphate. 6-Phospho-D-gluconate + NAD+ <=> D-Ribulose 5-phosphate + CO2 + NADH + H+ (R10221, EC 1.1.1.343). Catalysed by 6-phosphogluconate dehydrogenase: gnd.
  D-Gluconic acid <=> 6-Phospho-D-gluconate. ATP + D-Gluconic acid <=> ADP + 6-Phospho-D-gluconate (R01737, EC 2.7.1.12). Catalysed by gluconokinase: gntK (QR721_13170).
  1D-myo-Inositol 3-phosphate <=> myo-Inositol. 1D-myo-Inositol 3-phosphate + H2O <=> myo-Inositol + Orthophosphate (R01187, EC 3.1.3.25). Catalysed by myo-inositol-1(or 4)-monophosphatase: QR721_05385.
  L-Homoserine <=> O-Succinyl-L-homoserine. Succinyl-CoA + L-Homoserine <=> CoA + O-Succinyl-L-homoserine (R01777, EC 2.3.1.46). Catalysed by homoserine O-succinyltransferase/O-acetyltransferase: metA (QR721_01875).
  O-Succinyl-L-homoserine <=> Succinate + L-Cystathionine. O-Succinyl-L-homoserine + L-Cysteine <=> L-Cystathionine + Succinate (R03260, EC 2.5.1.48). Catalysed by cystathionine gamma-synthase: QR721_02095.
  Succinate <=> Succinyl-CoA. ATP + Succinate + CoA <=> ADP + Orthophosphate + Succinyl-CoA (R00405, EC 6.2.1.5). Catalysed by succinyl-CoA synthetase alpha subunit: sucD (QR721_05960); succinyl-CoA synthetase beta subunit: sucC (QR721_05955).
  Succinate <=> Fumarate. Quinone + Succinate <=> Hydroquinone + Fumarate (R02164, EC 1.3.5.1). Catalysed by succinate dehydrogenase flavoprotein subunit: sdhA (QR721_08740); succinate dehydrogenase iron-sulfur subunit: sdhB (QR721_08735).
  L-Threonine <=> 2-Oxobutanoate. L-Threonine <=> 2-Oxobutanoate + Ammonia (R00996, EC 4.3.1.19). Catalysed by threonine dehydratase: ilvA.
  Fe-coproporphyrin III <=> Coproporphyrin III. Fe-coproporphyrin III + 2 H+ <=> Coproporphyrin III + Fe2+ (R11329, EC 4.99.1.9). Catalysed by protoporphyrin/coproporphyrin ferrochelatase: hemH, QR721_10380.
  Aminofructose 6-phosphate <=> Iminoerythrose 4-phosphate. Aminofructose 6-phosphate + D-Ribose 5-phosphate <=> Iminoerythrose 4-phosphate + Sedoheptulose 7-phosphate (R06590, EC 2.2.1.1). Catalysed by transketolase: tkt.
  4,4'-Diaponeurosporene <=> 4,4'-Diaponeurosporenic acid. 4,4'-Diaponeurosporene + 3 Reduced acceptor + 3 Oxygen <=> 4,4'-Diaponeurosporenic acid + 3 Acceptor + 4 H2O (R07654). Catalysed by diapolycopene oxygenase: crtI (QR721_06835).
  4,4'-Diapolycopene <=> 4,4'-Diapolycopenedial. 4,4'-Diapolycopene + 4 Reduced acceptor + 4 Oxygen <=> 4,4'-Diapolycopenedial + 4 Acceptor + 6 H2O (R09671, EC 1.14.99.44). Catalysed by diapolycopene oxygenase: crtI.
  AMP <=> ADP. ATP + AMP <=> 2 ADP (R00127, EC 2.7.4.3). Catalysed by adenylate kinase: QR721_00810; adenylate kinase: QR721_12205.
  IMP <=> 1-(5'-Phosphoribosyl)-5-formamido-4-imidazolecarboxamide. IMP + H2O <=> 1-(5'-Phosphoribosyl)-5-formamido-4-imidazolecarboxamide (R01127, EC 3.5.4.10). Catalysed by phosphoribosylaminoimidazolecarboxamide formyltransferase / IMP cyclohydrolase: purH (QR721_03450).
  IMP <=> Xanthosine 5'-phosphate. IMP + NAD+ + H2O <=> Xanthosine 5'-phosphate + NADH + H+ (R01130, EC 1.1.1.205). Catalysed by IMP dehydrogenase: guaB (QR721_00045).
  Xanthosine 5'-phosphate <=> Xanthine. Xanthosine 5'-phosphate + Diphosphate <=> Xanthine + 5-Phospho-alpha-D-ribose 1-diphosphate (R02142, EC 2.4.2.8). Catalysed by hypoxanthine phosphoribosyltransferase: hpt (QR721_00380).
  Xanthosine <=> Xanthine. Xanthosine + Orthophosphate <=> Xanthine + alpha-D-Ribose 1-phosphate (R02297, EC 2.4.2.1). Catalysed by purine-nucleoside phosphorylase: QR721_07430; purine-nucleoside phosphorylase: deoD (QR721_09515).
  L-Asparagine <=> L-Aspartate. L-Asparagine + H2O <=> L-Aspartate + Ammonia (R00485, EC 3.5.1.1). Catalysed by L-asparaginase: QR721_07260.
  Sulfate <=> Adenylyl sulfate. ATP + Sulfate <=> Diphosphate + Adenylyl sulfate (R00529, EC 2.7.7.4). Catalysed by sulfate adenylyltransferase: sat (QR721_02075).
  L-Asparagine <=> L-Aspartate. ATP + L-Aspartate + L-Glutamine + H2O <=> AMP + Diphosphate + L-Asparagine + L-Glutamate (R00578, EC 6.3.5.4). Catalysed by asparagine synthase (glutamine-hydrolysing): asnB (QR721_09335).
  Ethanol <=> Acetaldehyde. Ethanol + NADP+ <=> Acetaldehyde + NADPH + H+ (R00746, EC 1.1.1.2). Catalysed by alcohol dehydrogenase (NADP+): QR721_06875.
  Ethanol <=> Acetaldehyde. Ethanol + NAD+ <=> Acetaldehyde + NADH + H+ (R00754, EC 1.1.1.1). Catalysed by S-(hydroxymethyl)glutathione dehydrogenase / alcohol dehydrogenase: QR721_03105, QR721_03260, QR721_13400.
  5-Phosphoribosylamine <=> 5-Phospho-alpha-D-ribose 1-diphosphate. 5-Phosphoribosylamine + Diphosphate + L-Glutamate <=> L-Glutamine + 5-Phospho-alpha-D-ribose 1-diphosphate + H2O (R01072, EC 2.4.2.14). Catalysed by amidophosphoribosyltransferase: purF (QR721_03435).
  L-Leucine <=> 4-Methyl-2-oxopentanoate. L-Leucine + 2-Oxoglutarate <=> 4-Methyl-2-oxopentanoate + L-Glutamate (R01090, EC 2.6.1.42). Catalysed by branched-chain amino acid aminotransferase: ilvE, QR721_10645.
  Apo-[acyl-carrier protein] <=> Acyl-carrier protein. CoA + Apo-[acyl-carrier protein] <=> Adenosine 3',5'-bisphosphate + Acyl-carrier protein (R01625, EC 2.7.8.7). Catalysed by holo-[acyl-carrier protein] synthase: acpS (QR721_02575).
  N-Acetylornithine <=> N-Acetyl-L-glutamate 5-semialdehyde. N-Acetylornithine + 2-Oxoglutarate <=> N-Acetyl-L-glutamate 5-semialdehyde + L-Glutamate (R02283, EC 2.6.1.11). Catalysed by acetylornithine/N-succinyldiaminopimelate aminotransferase: QR721_02015.
  (S)-3-Hydroxybutanoyl-CoA <=> Crotonoyl-CoA. (S)-3-Hydroxybutanoyl-CoA <=> Crotonoyl-CoA + H2O (R03026, EC 4.2.1.150). Catalysed by short-chain-enoyl-CoA hydratase: QR721_06770.
  Links (S)-2-Methylbutanoyl-CoA and CoA. (S)-2-Methylbutanoyl-CoA + Enzyme N6-(dihydrolipoyl)lysine <=> CoA + [Dihydrolipoyllysine-residue (2-methylpropanoyl)transferase] S-(2-methylbutanoyl)dihydrolipoyllysine (R03174, EC 2.3.1.168). Catalysed by 2-oxoisovalerate dehydrogenase E2 component (dihydrolipoyl transacylase): QR721_07520.
  5-Phosphoribosylamine <=> 5'-Phosphoribosylglycinamide. ATP + 5-Phosphoribosylamine + Glycine <=> ADP + Orthophosphate + 5'-Phosphoribosylglycinamide (R04144, EC 6.3.4.13). Catalysed by phosphoribosylamine---glycine ligase: purD (QR721_03455).
  5'-Phosphoribosylglycinamide <=> 5'-Phosphoribosyl-N-formylglycinamide. 10-Formyltetrahydrofolate + 5'-Phosphoribosylglycinamide <=> Tetrahydrofolate + 5'-Phosphoribosyl-N-formylglycinamide (R04325, EC 2.1.2.2). Catalysed by phosphoribosylglycinamide formyltransferase 1: purN (QR721_03445).
  5'-Phosphoribosyl-N-formylglycinamide <=> 2-(Formamido)-N1-(5'-phosphoribosyl)acetamidine. ATP + 5'-Phosphoribosyl-N-formylglycinamide + L-Glutamine + H2O <=> ADP + Orthophosphate + 2-(Formamido)-N1-(5'-phosphoribosyl)acetamidine + L-Glutamate (R04463, EC 6.3.5.3). Catalysed by phosphoribosylformylglycinamidine synthase subunit PurL: purL (QR721_03430).
  2-(Formamido)-N1-(5'-phosphoribosyl)acetamidine <=> Aminoimidazole ribotide. ATP + 2-(Formamido)-N1-(5'-phosphoribosyl)acetamidine <=> ADP + Orthophosphate + Aminoimidazole ribotide (R04208, EC 6.3.3.1). Catalysed by phosphoribosylformylglycinamidine cyclo-ligase: purM (QR721_03440).
  Aminoimidazole ribotide <=> 5-Carboxyamino-1-(5-phospho-D-ribosyl)imidazole. ATP + Aminoimidazole ribotide + HCO3- <=> ADP + Orthophosphate + 5-Carboxyamino-1-(5-phospho-D-ribosyl)imidazole (R07404, EC 6.3.4.18). Catalysed by 5-(carboxyamino)imidazole ribonucleotide synthase: purK (QR721_03425).
  5-Carboxyamino-1-(5-phospho-D-ribosyl)imidazole <=> 1-(5-Phospho-D-ribosyl)-5-amino-4-imidazolecarboxylate (R07405, EC 5.4.99.18). Catalysed by 5-(carboxyamino)imidazole ribonucleotide mutase: purE (QR721_03420).
  1-(5-Phospho-D-ribosyl)-5-amino-4-imidazolecarboxylate <=> 1-(5'-Phosphoribosyl)-5-amino-4-(N-succinocarboxamide)-imidazole. ATP + 1-(5-Phospho-D-ribosyl)-5-amino-4-imidazolecarboxylate + L-Aspartate <=> ADP + Orthophosphate + 1-(5'-Phosphoribosyl)-5-amino-4-(N-succinocarboxamide)-imidazole (R04591, EC 6.3.2.6). Catalysed by phosphoribosylaminoimidazole-succinocarboxamide synthase: QR721_12010.
  1-(5'-Phosphoribosyl)-5-amino-4-imidazolecarboxamide <=> 1-(5'-Phosphoribosyl)-5-formamido-4-imidazolecarboxamide. 10-Formyltetrahydrofolate + 1-(5'-Phosphoribosyl)-5-amino-4-imidazolecarboxamide <=> Tetrahydrofolate + 1-(5'-Phosphoribosyl)-5-formamido-4-imidazolecarboxamide (R04560, EC 2.1.2.3). Catalysed by phosphoribosylaminoimidazolecarboxamide formyltransferase / IMP cyclohydrolase: purH.
  2-Octaprenyl-6-methoxy-1,4-benzoquinone <=> 2-Octaprenyl-3-methyl-6-methoxy-1,4-benzoquinone. 2-Octaprenyl-6-methoxy-1,4-benzoquinone + S-Adenosyl-L-methionine <=> 2-Octaprenyl-3-methyl-6-methoxy-1,4-benzoquinone + S-Adenosyl-L-homocysteine (R04990). Catalysed by demethylmenaquinone methyltransferase / 2-methoxy-6-polyprenyl-1,4-benzoquinol methylase: QR721_07185.
  Sucrose 6'-phosphate <=> Sucrose. Sucrose 6'-phosphate + H2O <=> Sucrose + Orthophosphate (R00805, EC 3.1.3.24). Catalysed by sucrose-6-phosphatase: QR721_11900.
  (S)-3-Methyl-2-oxopentanoic acid + Enzyme N6-(lipoyl)lysine <=> [Dihydrolipoyllysine-residue (2-methylpropanoyl)transferase] S-(2-methylbutanoyl)dihydrolipoyllysine + CO2 (R04225, EC 1.2.4.4). Catalysed by 2-oxoisovalerate dehydrogenase E1 component subunit alpha: QR721_07530; 2-oxoisovalerate dehydrogenase E1 component subunit beta: QR721_07525.
  Enzyme N6-(dihydrolipoyl)lysine + NAD+ <=> Enzyme N6-(lipoyl)lysine + NADH + H+ (R07618, EC 1.8.1.4). Catalysed by dihydrolipoyl dehydrogenase: lpdA.

Other genes on the map
  plsX (QR721_05850): (GenBank) phosphate acyltransferase PlsX [K03621; EC 2.3.1.274]

Modules complete in this genome
  Valine/isoleucine biosynthesis, pyruvate => valine / 2-oxobutanoate => isoleucine (M00019)
  Cysteine biosynthesis, serine => cysteine (M00021)
  Shikimate pathway, phosphoenolpyruvate + erythrose-4P => chorismate (M00022)
  Tryptophan biosynthesis, chorismate => tryptophan (M00023)
  C10-C20 isoprenoid biosynthesis, bacteria (M00364)
  Histidine biosynthesis, PRPP => histidine (M00026)
  Menaquinone biosynthesis, chorismate (+ polyprenyl-PP) => menaquinol (M00116)
  Pantothenate biosynthesis, valine/L-aspartate => pantothenate (M00119)
  Threonine biosynthesis, aspartate => homoserine => threonine (M00018)
  Leucine biosynthesis, 2-oxoisovalerate => 2-oxoisocaproate (M00432)
  Siroheme biosynthesis, glutamyl-tRNA => siroheme (M00846)
